817.86 (emmamglass/PATHGENN), a genome-scale metabolic model of Bacteroides fragilis: subsystems with one or two reactions
The model file names no subsystems; reactions are grouped by the subsystem or pathway that their identifiers have in BiGG, VMH, KEGG or MetaCyc, so a group may be only a fragment of its pathway.
Gene identifiers with a prefix, such as pgs:CPT03_12245, appear to be sequence matches in KEGG and can belong to other species.

lactose degradation II
1. 3-Ketolactose Hydrolase, EC 3.2.1.23
   3-Ketolactose + H2O <-> beta-D-Glucose + 3-Keto-beta-D-galactose  (cytosol)
   Genes: pgs:CPT03_12245 or ctx:Clo1313_2861 or ttf:THTE_2820 or alus:STSP2_02529 or bfr:BF3244 or alus:STSP2_02465 or bcac:CGC64_03275 or bfs:BF9343_1591 or tsc:TSC_c19250 or luo:HHL09_23130 or vbl:L21SP4_02132 or bfs:BF9343_0029 or bfb:VU15_01205 or bfs:BF9343_0156 or ttj:TTHB032 or bfb:VU15_03025 or fgl:EM308_03155 or grc:GI584_08315 or bfs:BF9343_1733 or alus:STSP2_02551 or bfg:BF638R_3232 or pmw:B2K_29645 or bfb:VU15_03950 or lrs:PX52LOC_03356

Butirosin and neomycin biosynthesis
1. FMNH2:NAD+ oxidoreductase, EC 1.5.1.-, 1.5.1.29, 1.5.1.39
   NAD + FMNH2 <-> NADH + FMN + H+  (cytosol)
   Genes: mpi:Mpet_2012 or ceu:A7L45_20090 or psil:PMA3_18105
2. FMN reductase, EC 1.5.1.-, 1.5.1.29, 1.5.1.38
   NADPH + FMN + H+ <-> NADP + FMNH2  (cytosol)
   Genes: mpi:Mpet_2012 or ceu:A7L45_20090 or bcae:A4V03_13825 or fpla:A4U99_00840 or mbn:Mboo_1660

Limonene and pinene degradation
1. Perillyl-alcohol:NAD+ oxidoreductase, EC 1.1.1.144
   Perillyl alcohol + NAD <-> Perillaldehyde + NADH + H+  (cytosol)
   Genes: ag:AAC25032
2. Aldehyde:NAD+ oxidoreductase, EC 1.2.1.3
   H2O + NAD + Perillaldehyde <-> Perillic acid + NADH + 2 H+  (cytosol)
   Genes: sld:T261_0279

Glycosphingolipid biosynthesis - ganglio series
1. N-Acetyl-D-galactosaminyl-(N-acetylneuraminyl)-D-galactosyl-D- glucosylceramide N-acetylhexosaminohydrolase, EC 3.2.1.52
   GM2 + H2O <-> N-Acetyl-beta-D-galactosamine + GM3  (cytosol)
   Genes: bfs:BF9343_2999 or grs:C7S20_18485 or bfs:BF9343_3511 or bfr:BF1736 or gdj:Gdia_1396 or ark:D6B99_12610 or fgg:FSB75_00750 or bfs:BF9343_3002 or bfs:BF9343_2106 or sor:SOR_1642 or bfr:BF0740 or bfb:VU15_07365 or ssut:TL13_1157 or bfs:BF9343_0321 or bfs:BF9343_0914

beta-alanine biosynthesis II
1. Propionate--Coa Ligase, EC 6.2.1.1, 6.2.1.17
   ATP + CoA + Propionate -> PPi + AMP + H+ + Propionyl-CoA  (cytosol)
   Genes: bfr:BF0528 or rch:RUM_09930

Cyanoamino acid metabolism
1. (R)-Prunasin beta-D-glucohydrolase, EC 3.2.1.118
   H2O + (R)-Prunasin <-> Mandelonitrile + ALPHA-D-GLUCOSE  (cytosol)
   Genes: salh:HMF8227_00894 or bfs:BF9343_2818 or bfb:VU15_03505 or ttu:TERTU_3750 or bfb:VU15_01260 or bfr:BF4372 or bfs:BF9343_0274 or bfs:BF9343_2813 or bis:DXK01_002960 or bfg:BF638R_0824 or dun:FDZ78_00815 or bfr:BF0940
2. amygdalin beta-glucosidase, EC 3.2.1.117
   (R)-Prunasin + ALPHA-D-GLUCOSE <-> (R)-Amygdalin + H2O  (cytosol)
   Genes: salh:HMF8227_00894 or bfs:BF9343_2818 or bfb:VU15_03505 or ttu:TERTU_3750 or bfb:VU15_01260 or bfr:BF4372 or bfs:BF9343_0274 or bfs:BF9343_2813 or bis:DXK01_002960 or bfg:BF638R_0824 or dun:FDZ78_00815 or bfr:BF0940

Phenylpropanoid biosynthesis
1. Beta-D-Glucosyl-2-Coumarinate Glucohydrolase, EC 3.2.1.21
   beta-D-Glucosyl-2-coumarinate + H2O <-> 2-Coumarinate + beta-D-Glucose  (cytosol)
   Genes: salh:HMF8227_00894 or bfs:BF9343_2818 or bfb:VU15_03505 or ttu:TERTU_3750 or bfb:VU15_01260 or bfr:BF4372 or bfs:BF9343_0274 or bfs:BF9343_2813 or bis:DXK01_002960 or bfg:BF638R_0824 or dun:FDZ78_00815 or bfr:BF0940
2. S-Adenosyl-L-Methionine:Caffeoyl-Coa 3-O-Methyltransferase, EC 2.1.1.104
   5-Hydroxyferuloyl-CoA + S-Adenosyl-L-methionine <-> Sinapoyl-CoA + S-Adenosyl-homocysteine + H+  (cytosol)
   Genes: bfs:BF9343_4165

pyruvate fermentation to acetate and lactate I
1. Pyruvate Dehydrogenase, EC 1.2.1.-, 1.2.1.M10, 1.2.4.1
   NAD + CoA + Pyruvate <-> NADH + CO2 + Acetyl-CoA  (cytosol)
   Genes: bfr:BF1618 or bfr:BF0024

superpathway of cytosolic glycolysis (plants), pyruvate dehydrogenase and TCA cycle
1. 2-Oxoglutarate dehydrogenase complex, EC 1.2.1.M9, 1.2.4.2, 1.8.1.4
   NAD + CoA + 2-Oxoglutarate <-> NADH + CO2 + Succinyl-CoA  (cytosol)
   Genes: bfr:BF1618 or bfr:BF0024 or bfs:BF9343_1554

N-Glycan biosynthesis
1. GDPmannose:dolichyl-phosphate O-beta-D-mannosyltransferase, EC 2.4.1.83
   Dolichyl phosphate + H+ + GDP-mannose <-> Dolichyl phosphate D-mannose + GDP  (cytosol)
   Genes: bfs:BF9343_3177 or gmr:GmarT_46440 or bfs:BF9343_2878 or tprf:A3L09_05450 or pjd:Pjdr2_5488 or sgn:SGRA_0700

Caprolactam degradation
1. epsilon-Caprolactone lactonohydrolase, EC 3.1.1.-, 3.1.1.17
   2-Oxepanone + H2O -> 6-Hydroxyhexanoate + H+  (cytosol)
   Genes: psl:Psta_4204

Carbon fixation in photosynthetic organisms
1. Transketolase, Putative, EC 2.2.1.1
   D-fructose-6-phosphate + Glyceraldehyde3-phosphate <-> D-Xylulose5-phosphate + D-Erythrose4-phosphate  (cytosol)
   Genes: bfr:BF1652
2. Sedoheptulose 1,7-Bisphosphate D-Glyceraldehyde-3-Phosphate-Lyase, EC 4.1.2.-, 4.1.2.13
   D-Erythrose4-phosphate + Glycerone-phosphate <-> Sedoheptulose 1,7-bisphosphate  (cytosol)
   Genes: bfs:BF9343_3004 or bfr:BF3299 or msd:MYSTI_03261

enterobacterial common antigen biosynthesis
1. Udp-N-Acetyl-D-Glucosamine:Undecaprenyl-Phosphate N-Acetyl-D-Glucosamine Phosphotransferase, EC 2.7.8.33
   UDP-N-acetylglucosamine + Undecaprenylphosphate <-> Undecaprenyl diphospho N-acetyl-glucosamine + UMP  (cytosol)
   Genes: ego:BBD34_05865 or ffa:FFWV33_16615 or gur:Gura_3046 or parc:CI960_03185 or elz:FCS00_14730

Biosynthesis of unsaturated fatty acids
1. rxn07573, EC 1.1.1.-
   3-Oxostearoyl-CoA + NADPH + H+ <-> 3-Hydroxystearoyl-CoA + NADP  (cytosol)
   Genes: sphe:GFH32_08555 or spoa:EQM13_17665 or bfr:BF4118 or bfr:BF1434 or gim:F1728_17055 or bfg:BF638R_1554 or psor:RSJ16_11245

Biosynthesis of type II polyketide backbone
1. R09259
   3,5,7,9,11,13,15-Heptaoxo-hexadecanoyl-[acp] <-> 7,9,12-Octaketide intermediate 1  (cytosol)
   Genes: svi:Svir_33710

Ether lipid metabolism
1. R07385, EC 3.1.4.4
   Plasmenylethanolamine + H2O <-> 2-Acyl-1-(1-alkenyl)-sn-glycero-3-phosphate + H+ + Aminoethanol  (cytosol)
   Genes: tam:Theam_0652 or pox:MB84_26790
2. Plasmenylethanolamine ethanolamine phosphohydrolase, EC 3.1.4.3
   H2O + Plasmenylethanolamine <-> 1-Alkenyl-2-acylglycerol + H+ + Phosphoethanolamine  (cytosol)
   Genes: bgl:bglu_2g01090

cyanate degradation
1. Carbonic acid hydro-lyase, EC 4.2.1.1
   H+ + H2CO3 <-> H2O + CO2  (cytosol)
   Genes: alg:AQULUS_11450 or bfr:BF3286

superpathway of seleno-compound metabolism
1. O3-Acetyl-L-serine acetate-lyase (adding hydrogen sulfide), EC 2.5.1.47
   O-Acetyl-L-serine + Selenide <-> Selenocysteine + Acetate  (cytosol)
   Genes: bfr:BF4576 or bfs:BF9343_3165 or deu:DBW_0252 or pfla:Pflav_073950

Lysine degradation
1. L-Lysine 2,3-aminomutase, EC 5.4.3.2
   L-Lysine <-> L-beta-Lysine  (cytosol)
   Genes: bfg:BF638R_3409

Polyketide sugar unit biosynthesis
1. Dtdp-4-Amino-2,3,4,6-Tetradeoxy-D-Glucose:2-Oxoglutarate Aminotransferase, EC 2.6.1.-, 2.6.1.110
   dTDP-4-oxo-2,3,6-trideoxy-D-glucose + L-Glutamate <-> dTDP-4-amino-2,3,4,6-tetradeoxy-D-glucose + 2-Oxoglutarate  (cytosol)
   Genes: sfk:KY5_6527c

S-methyl-5'-thioadenosine degradation III
1. S-Methyl-5'-Thioadenosine Amidohydrolase, EC 3.5.4.31
   5-Methylthioadenosine + H2O + H+ <-> 5'-Deoxy-5'-methylthioinosine + NH3  (cytosol)
   Genes: afla:FHG64_01550

Arachidonic acid metabolism
1. Glutathione: 15-HPETE oxidoreductase, EC 1.11.1.9
   15(S)-HPETE + 2 GSH -> Oxidized glutathione + 15(S)-HETE + H2O  (cytosol)
   Genes: prn:BW723_00545 or lao:AOX59_11670 or peg:E5R92_01000 or eli:ELI_06990 or bfr:BF3886
2. Glutathione: 5-HPETE oxidoreductase, EC 1.11.1.9
   5(S)-HPETE + 2 GSH -> 5-HETE + H2O + Oxidized glutathione  (cytosol)
   Genes: prn:BW723_00545 or lao:AOX59_11670 or peg:E5R92_01000 or eli:ELI_06990 or bfr:BF3886

Kdo transfer to lipid IVA III (Chlamydia)
1. Cmp-3-Deoxy-D-Manno-Oct-2-Ulosonate:(Kdo)2-Lipid Iva 3-Deoxy-D-Manno-Oct-2-Ulosonate Transferase [(2->8) Glycosidic Bond-Forming], EC 2.4.99.14
   CMP-KDO + kdo2-lipid iva <-> Kdo3-lipid IVA + CMP + H+  (cytosol)
   Genes: bfs:BF9343_3923

superpathway of (Kdo)2-lipid A biosynthesis
1. D-Arabinose-5-Phosphate Aldose-Ketose-Isomerase, EC 5.3.1.13
   D-Ribulose5-phosphate <-> D-Arabinose5-phosphate  (cytosol)
   Genes: lum:CNR27_13340 or bfr:BF0172

Xylene degradation
1. 2-Hydroxy-5-Methyl-Cis,Cis-Muconate 2-Oxo-5-Methyl-Cis-Muconate Isomerase, EC 5.3.2.-
   2-Hydroxy-5-methyl-cis,cis-muconate <-> 2-Oxo-5-methyl-cis-muconate  (cytosol)
   Genes: bfr:BF1962

molybdenum cofactor biosynthesis
1. Adenylyl-Molybdopterin:Molybdate Molybdate Transferase (Amp-Forming), EC 2.10.1.1
   Molybdate + 5'-O-{[({[(5aR,8R,9aR)-2-amino-4-oxo-6-sulfanyl-7-sulfido-3,5,5a,8,9a,10-hexahydro-4H-pyrano[3,2-g]pteridin-8-yl]methoxy}phosphinato)oxy]phosphinato}adenosine + H+ <-> Mo-molybdopterin + H2O + AMP  (cytosol)
   Genes: iva:Isova_2221 or aai:AARI_04680

Styrene degradation
1. Acrylamidase, EC 3.5.1.4
   Acrylamide + H2O -> Acrylate + NH3  (cytosol)
   Genes: lagg:B0E33_10030 or vei:Veis_0353

Aminobenzoate degradation
1. Acylamide aminohydrolase, EC 3.5.1.4
   Benzamide + H2O -> Benzoate + NH3  (cytosol)
   Genes: lagg:B0E33_10030 or vei:Veis_0353
2. vanillin:NAD oxidoreductase, EC 1.2.1.67
   Vanillin + H2O + NAD <-> Vanillate + NADH + 2 H+  (cytosol)
   Genes: pstg:E8M01_18255

C5-Branched dibasic acid metabolism
1. Itaconate--CoA ligase (ADP-forming), EC 6.2.1.5
   Itaconate + ATP + CoA <-> Itaconyl-CoA + ADP + Phosphate  (cytosol)
   Genes: bcac:CGC64_13280 or bfr:BF2256 or bfr:BF2257

Biosynthesis of type II polyketide products
1. R09354
   Plicamycin -> 4'-keto-mithramycin + 2 H+  (cytosol)
   Genes: ag:CAK50787

Polycyclic aromatic hydrocarbon degradation
1. Cis-4,5-Dihydroxycyclohexa-1(6),2-Diene-1,2-Dicarboxylate:Nad+ Oxidoreductase, EC 1.3.1.64
   Phthalate-4,5-cis-dihydrodiol + NAD -> 4,5-Dihydroxyphthalate + NADH + H+  (cytosol)
   Genes: del:DelCs14_1659

Biosynthesis of ansamycins
1. 1-deoxy-1-imino-D-erythrose 4-phosphate synthase, EC 2.2.1.1
   Aminofructose 6-phosphate + ribose-5-phosphate <-> Iminoerythrose 4-phosphate + Sedoheptulose7-phosphate  (cytosol)
   Genes: bfr:BF1652

Naphthalene degradation
1. Alcohol:Nad+ Oxidoreductase, EC 1.1.1.1
   (2-Naphthyl)methanol + NAD <-> 2-Naphthaldehyde + NADH + H+  (cytosol)
   Genes: bfr:BF1290
2. 1-Hydroxymethylnaphthalene:Nad+ Oxidoreductase, EC 1.1.1.1
   1-Naphthalenemethanol + NAD <-> 1-Naphthaldehyde + NADH + H+  (cytosol)
   Genes: bfr:BF1290

L-proline biosynthesis II (from arginine)
1. L-Citrulline N5-carbamoyldihydrolase, EC 3.5.1.20
   H2O + 2 H+ + Citrulline <-> CO2 + NH3 + Ornithine  (cytosol)

type IV lipoteichoic acid biosynthesis (S. pneumoniae)
1. choline transport via diffusion (extracellular to periplasm)
   Choline [extracellular] <-> Choline [cytosol]

iron reduction and absorption
1. RXN-9458.ce
   2 Fe2+ [extracellular] <-> 2 Fe2+ [cytosol]

L-lysine biosynthesis I
1. L-Aspartate-4-Semialdehyde Hydro-Lyase (Adding Pyruvate And Cyclizing), EC 4.2.1.52
   Pyruvate + L-Aspartate4-semialdehyde -> Dihydrodipicolinate + 2 H2O + H+  (cytosol)

nitrogen fixation I (ferredoxin)
1. NITROGENASE-RXN, EC 1.18.6.1
   8 Reduced-ferredoxins + 16 H2O + 16 ATP + N2 <-> 8 Oxidized-ferredoxins + 16 ADP + 16 Phosphate + 2 NH3 + 6 H+ + H2  (cytosol)

nitrogen fixation II (flavodoxin)
1. Reduced Flavodoxin:Dinitrogen Oxidoreductase (Atp-Hydrolysing), EC 1.19.6.1
   H2O + ATP + 7 H+ + N2 + 6 Reduced-flavodoxins <-> ADP + Phosphate + 2 NH3 + 6 Oxidized-flavodoxins  (cytosol)

nitrite-dependent anaerobic methane oxidation
1. R09996
   2 NO <-> O2 + N2  (cytosol)